One subsystem of BC01_49 (blhansen/GEM_method_review), a genome-scale metabolic model of an organism or community that the file does not name: 7 reactions and 25 genes.
The model file names no subsystems; reactions are grouped by the subsystem or pathway that their identifiers have in BiGG, VMH, KEGG or MetaCyc, so a group may be only a fragment of its pathway.

reaction | equation | compartment | EC | gene rule | PMID
enolase | 2-phosphonato-D-glycerate(3-) ⇌ water + phosphoenolpyruvate | cytoplasm | 4.2.1.11 | HGNC:3350 or HGNC:3354 or HGNC:3354 or HGNC:3353 | -
fructose-bisphosphate aldolase | keto-D-fructose 1,6-bisphosphate ⇌ glycerone phosphate(2-) + glyceraldehyde 3-phosphate(2-) | cytoplasm | 4.1.2.13 | HGNC:414 or HGNC:417 or HGNC:418 | -
hexokinase (D-glucose:ATP) | ATP(4-) + D-glucopyranose → ADP(3-) + D-glucopyranose 6-phosphate(2-) + proton | cytoplasm | 2.7.1.1, 2.7.1.2 | HGNC:23302 or HGNC:4195 or HGNC:4922 or HGNC:4923 or HGNC:4925 | -
L-lactate dehydrogenase | (S)-lactate + NAD(1-) ⇌ proton + NADH(2-) + pyruvate | cytoplasm | 1.1.1.27 | HGNC:21481 or HGNC:28335 or HGNC:30866 or (HGNC:6535 and HGNC:6541) or HGNC:6535 or HGNC:6541 or HGNC:6544 | -
D-Glyceraldehyde:NAD+ oxidoreductase Glycerolipid metabolism EC:1.2.1.3 | D-glyceraldehyde + water + NAD(1-) ⇌ D-glycerate + 2 proton + NADH(2-) | cytoplasm | - | HGNC:403 or HGNC:404 or HGNC:407 or HGNC:412 or HGNC:877 | -
phosphoglycerate mutase | 2-phosphonato-D-glycerate(3-) ⇌ 3-phosphonato-D-glycerate(3-) | cytoplasm | 5.4.2.1, 5.4.2.11, 5.4.2.12 | HGNC:1093 or HGNC:8888 or HGNC:8889 | -
(S)-Lactate:NAD+ oxidoreductase Glycolysis / Gluconeogenesis / Pyruvate metabolism EC:1.1.1.27 | (S)-lactate + NAD(1-) ⇌ proton + NADH(2-) + pyruvate | peroxisome | 1.1.1.27 | HGNC:6535 or HGNC:6541 | -

Genes: HGNC:3350, HGNC:3354, HGNC:3353, HGNC:414, HGNC:417, HGNC:418, HGNC:23302, HGNC:4195, HGNC:4922, HGNC:4923, HGNC:4925, HGNC:21481, HGNC:28335, HGNC:30866, HGNC:6535, HGNC:6541, HGNC:6544, HGNC:1093, HGNC:8888, HGNC:8889, HGNC:403, HGNC:404, HGNC:407, HGNC:412, HGNC:877

Subsystem: Glycolysis / Gluconeogenesis